2702.458 (emmamglass/bacterialvaginosis_interactions): Alanine, aspartate and glutamate metabolism
Organism: Gardnerella vaginalis
9 reactions and 12 genes.
The model file names no subsystems; reactions are grouped by the subsystem or pathway that their identifiers have in BiGG, VMH, KEGG or MetaCyc, so a group may be only a fragment of its pathway.
Identifiers like gvg:HMPREF0421_20588 are KEGG genes, often of other species, which seem to stand in for this genome's matching genes.

reaction | equation | compartment | EC | gene rule | PMID
rxn27717_c: ARGSS | Citrulline + ATP + L-Aspartate → PPi + AMP + 2 H+ + L-Argininosuccinate | cytosol | 6.3.4.5 | gvg:HMPREF0421_20588 | -
rxn27716_c: 2-(Nomega-L-arginino)succinate arginine-lyase (fumarate-forming) | L-Argininosuccinate ⇌ L-Arginine + Fumarate | cytosol | 4.3.2.1 | gvg:HMPREF0421_20589 | -
rxn38029_c: ALT | 2-Oxoglutarate + L-Alanine ⇌ Pyruvate + L-Glutamate | cytosol | 2.6.1.2 | gvg:HMPREF0421_20798 or gvg:HMPREF0421_20226 | -
rxn19836_c: Glutamate-Ammonia Ligase | ATP + NH3 + L-Glutamate → ADP + Phosphate + L-Glutamine + H+ | cytosol | 6.3.1.2 | gvg:HMPREF0421_20432 or gva:HMPREF0424_1112 | -
rxn30680_c: GLUN | H2O + L-Glutamine → NH3 + L-Glutamate | cytosol | 3.5.1.2, 3.5.1.38, 6.3.5.4 | gvg:HMPREF0421_20757 or haxi:HAALTHF_04080n or gvg:HMPREF0421_20758 | -
rxn30355_c: 2-oxoglutarate-glutamate aminotransferase | 2-Oxoglutarate + L-Aspartate ⇌ L-Glutamate + Oxaloacetate | cytosol | 2.6.1.1 | gvg:HMPREF0421_20325 | -
rxn27889_c: GOGAT | NADP + 2 L-Glutamate ⇌ NADPH + 2-Oxoglutarate + L-Glutamine + H+ | cytosol | 1.4.1.13 | tna:CTN_0818 | -
rxn27887_c: Glutamate Dehydrogenase 2 | H2O + NADP + L-Glutamate ⇌ NADPH + NH3 + 2-Oxoglutarate + H+ | cytosol | 1.4.1.3, 1.4.1.4 | tna:CTN_0818 | -
rxn32371_c: Glucosamine--Fructose-6-Phosphate Aminotransferase (Isomerizing) | L-Glutamine + D-fructose-6-phosphate ⇌ L-Glutamate + D-Glucosamine phosphate | cytosol | 2.6.1.16 | gvh:HMPREF9231_0647 | -

Genes: gvg:HMPREF0421_20798, gvg:HMPREF0421_20226, gvg:HMPREF0421_20757, haxi:HAALTHF_04080n, gvg:HMPREF0421_20758, gvg:HMPREF0421_20589, gvg:HMPREF0421_20432, gva:HMPREF0424_1112, gvg:HMPREF0421_20325, tna:CTN_0818, gvg:HMPREF0421_20588, gvh:HMPREF9231_0647